One subsystem of 485.9947 (emmamglass/Bacterial_Pathogens_GENRE_Database), a genome-scale metabolic model of Neisseria gonorrhoeae: 19 reactions and 15 genes.
The model file names no subsystems; reactions are grouped by the subsystem or pathway that their identifiers have in BiGG, VMH, KEGG or MetaCyc, so a group may be only a fragment of its pathway.
The model names genes by KEGG entries, such as ngo:NGO0387. These are probably homologs, not this organism's own genes.

1. Gtp 8,9-Hydrolase, EC 3.5.4.16
   GTP + H2O -> Formamidopyrimidine nucleoside triphosphate + H+  (cytosol)
   Genes: ngo:NGO0387 or fpd:CTM68_01020

2. Formamidopyrimidine Nucleoside Triphosphate Amidohydrolase, EC 3.5.4.16
   H2O + Formamidopyrimidine nucleoside triphosphate <-> 2,5-Diaminopyrimidine nucleoside triphosphate + Formate + H+  (cytosol)
   Genes: ngo:NGO0387 or fpd:CTM68_01020

3. 2,5-Diaminopyrimidine Nucleoside Triphosphate Mutase, EC 3.5.4.16
   2,5-Diaminopyrimidine nucleoside triphosphate <-> 2,5-Diamino-6-(5'-triphosphoryl-3',4'-trihydroxy-2'-oxopentyl)- amino-4-oxopyrimidine  (cytosol)
   Genes: ngo:NGO0387 or fpd:CTM68_01020

4. 2-Amino-4-Hydroxy-6-(Erythro-1,2,3-Trihydroxypropyl) Dihydropteridine Triphosphate Hydrolase, EC 3.5.4.16
   2,5-Diamino-6-(5'-triphosphoryl-3',4'-trihydroxy-2'-oxopentyl)- amino-4-oxopyrimidine -> 7,8-Dihydroneopterin 3'-triphosphate + H2O  (cytosol)
   Genes: ngo:NGO0387 or fpd:CTM68_01020

5. Dihydroneopterin triphosphate pyrophosphatase, EC 3.6.1.-, 3.6.1.67
   H2O + 7,8-Dihydroneopterin 3'-triphosphate -> Dihydroneopterin phosphate + PPi + H+  (cytosol)
   Genes: ngk:NGK_0359

6. 2-Amino-4-Hydroxy-6-(Erythro-1,2,3-Trihydroxypropyl) Dihydropteridine Triphosphate Lyase, EC 4.2.3.12
   7,8-Dihydroneopterin 3'-triphosphate <-> Triphosphate + 6-Pyruvoyltetrahydropterin  (cytosol)
   Genes: ngk:NGK_0177

7. 7,8-Dihydroneopterin 3'-Triphosphate Acetaldehyde-Lyase (6-Carboxy-5,6,7,8-Tetrahydropterin And Triphosphate-Forming), EC 4.1.2.50
   H2O + 7,8-Dihydroneopterin 3'-triphosphate <-> 2-amino-4-oxo-3,4,5,6,7,8-hexahydropteridine-6-carboxylate + H+ + Acetaldehyde + Triphosphate  (cytosol)
   Genes: ngk:NGK_0177

8. 2-Amino-4-Hydroxy-6-(Erythro-1,2,3-Trihydroxypropyl) Dihydropteridine Triphosphate Phosphohydrolase (Alkaline Optimum), EC 3.1.3.1
   3 H2O + 7,8-Dihydroneopterin 3'-triphosphate -> Dihydroneopterin + 3 Phosphate + 2 H+  (cytosol)
   Genes: llm:llmg_1854

9. Dihydroneopterin Aldolase, EC 4.1.2.25
   Dihydroneopterin <-> Glycolaldehyde + 6-hydroxymethyl dihydropterin  (cytosol)
   Genes: ngo:NGO0857

10. 2-amino-4-hydroxy-6-hydroxymethyldihydropteridine diphosphokinase, EC 2.7.6.3
   6-hydroxymethyl dihydropterin + ATP <-> 2-Amino-4-hydroxy-6-hydroxymethyl-7-8-dihydropteridinediphosphate + AMP + 2 H+  (cytosol)
   Genes: ngo:NGO0323

11. (2-amino-4-hydroxy-7,8-dihydropteridin-6-yl)methyl-diphosphate:4-aminobenzoate 2-amino-4-hydroxydihydropteridine-6-methenyltransferase, EC 2.5.1.15
   ABEE + 2-Amino-4-hydroxy-6-hydroxymethyl-7-8-dihydropteridinediphosphate -> PPi + Dihydropteroate  (cytosol)
   Genes: ngk:NGK_1569

12. 7,8-dihydrofolate synthetase, EC 6.3.2.12, 6.3.2.17
   Dihydropteroate + ATP + L-Glutamate -> Dihydrofolate + ADP + Phosphate + H+  (cytosol)
   Genes: koa:H3L93_08340 or ngo:NGO0266

13. 2-Amino-4-hydroxy-6-hydroxymethyl-7,8-dihydropteridine:4-, EC 2.5.1.15
   ABEE + 6-hydroxymethyl dihydropterin <-> H2O + Dihydropteroate  (cytosol)
   Genes: ngk:NGK_1569

14. Aminodeoxychorismate Synthase, EC 2.6.1.85
   L-Glutamine + Chorismate <-> ADC + L-Glutamate  (cytosol)
   Genes: rha:RHA1_ro06665 or ngk:NGK_2583 or ncz:NCTC10294_01743

15. Folylpolyglutamate synthase, EC 6.3.2.17
   ATP + L-Glutamate + Tetrahydrofolate <-> THF-L-glutamate + ADP + Phosphate + H+  (cytosol)
   Genes: koa:H3L93_08340 or ngo:NGO0266

16. Tetrahydrofolyl-[Glu](n):L-glutamate gamma-ligase (ADP-forming), EC 6.3.2.17
   ATP + L-Glutamate <-> ADP + Phosphate + THF-L-glutamate  (cytosol)
   Genes: koa:H3L93_08340 or ngo:NGO0266

17. Aminodeoxychorismate Lyase, EC 4.1.3.38
   ADC -> Pyruvate + H+ + ABEE  (cytosol)
   Genes: ngk:NGK_2583 or ncz:NCTC10294_01743

18. 7-Aminomethyl-7-Carbaguanine:Nadp+ Oxidoreductase, EC 1.7.1.13
   2 NADP + Base Q <-> 7-Cyano-7-deazaguanine + 2 NADPH + 3 H+  (cytosol)
   Genes: ngo:NGO1684

19. 7-carboxy-7-carbaguanine:ammonia ligase (ADP-forming), EC 6.3.4.20
   2-amino-4-oxo-4,7-dihydro-3H-pyrrolo[2,3-d]pyrimidine-5-carboxylate + ATP + NH3 -> H2O + ADP + Phosphate + H+ + 7-Cyano-7-deazaguanine  (cytosol)
   Genes: ngk:NGK_0175

Subsystem: Folate biosynthesis